YT_bin_29_pep (JianfengLiu1/Biohydrogen_GEMs_iMeta): Glutamate metabolism
Organism: an organism or community that the file does not name
4 reactions and 3 genes.
The model file names no subsystems; reactions are grouped by the subsystem or pathway that their identifiers have in BiGG, VMH, KEGG or MetaCyc, so a group may be only a fragment of its pathway.

- N-Acetyl-D-glucosamine 1-phosphate + H+ + UTP <-> Diphosphate + UDP-N-acetyl-D-galactosamine in the cytosol. UDP N acetylglucosamine diphosphorylase (EC 2.7.7.23), encoded by YT_bin_29_GM000247. MetaNetX MNXR105047.
- L-Glutamate + H2O + NAD+ <-> 2-Oxoglutarate + H+ + NADH + Ammonium in the cytosol. Glutamate dehydrogenase  NAD (EC 1.4.1.2, 1.4.1.3, 1.4.1.4), encoded by YT_bin_29_GM001251. Rhea 15133, 15134; KEGG R00243; MetaNetX MNXR100085.
- L-Glutamine + H2O -> L-Glutamate + Ammonium in the cytosol. Glutaminase (EC 1.4.1.13, 1.4.7.1, 3.5.1.2, 3.5.1.38, 4.3.3.6, 6.3.4.2, 6.3.5.2, 6.3.5.4, 6.3.5.5), encoded by YT_bin_29_GM000447. Rhea 15889, 15890; KEGG R00256; MetaNetX MNXR100030.
- ATP + L-Glutamate + Ammonium -> ADP + L-Glutamine + H+ + Phosphate in the cytosol. Glutamine synthetase (EC 6.3.1.2), no gene assigned. Rhea http://identifiers.org/rhea/16169,http://identifiers.org/rhea/16170,http://identifiers.org/rhea/16171,http://identifiers.org/rhea/16172.

Genes: YT_bin_29_GM001251, YT_bin_29_GM000447, YT_bin_29_GM000247